Folate Metabolism in Bacillus subtilis subsp. subtilis str. 168
Subsystem of NfL1_transposed_filled_constrained (YahyaFarooqi/AntiGEM), a genome-scale metabolic model of Bacillus subtilis subsp. subtilis str. 168. It holds 8 reactions and 10 genes.
The model file names no subsystems; reactions are grouped by the subsystem or pathway that their identifiers have in BiGG, VMH, KEGG or MetaCyc, so a group may be only a fragment of its pathway.

1. Alkaline phosphatase  Dihydroneopterin, EC 3.1.3.1
   2-Amino-4-hydroxy-6-(erythro-1,2,3-trihydroxypropyl)dihydropteridine triphosphate + 3 H2O => Dihydroneopterin + 2 H+ + 3 Phosphate  (cytosol)
   Genes: phoA or phoB

2. Glycolaldehyde dehydrogenase, EC 1.2.1.21
   Glycolaldehyde + H2O + Nicotinamide adenine dinucleotide => Glycolate + 2 H+ + Nicotinamide adenine dinucleotide - reduced  (cytosol)
   Genes: aldY or aldX or dhaS

3. 2-amino-4-hydroxy-6-hydroxymethyldihydropteridine diphosphokinase
   2 Amino 4 hydroxy 6 hydroxymethyl 7 8 dihydropteridine + ATP => 2 Amino 4 hydroxy 6 hydroxymethyl 7 8 dihydropteridine diphosphate + AMP + H+  (cytosol)
   Genes: folK

4. Dihydropteroate synthase, EC 2.5.1.15
   2 Amino 4 hydroxy 6 hydroxymethyl 7 8 dihydropteridine diphosphate + 4-Aminobenzoate => Dihydropteroate + Diphosphate  (cytosol)
   Genes: folP

5. Methylenetetrahydrofolate dehydrogenase (NADP), EC 1.5.1.5
   5,10-Methylenetetrahydrofolate + Nicotinamide adenine dinucleotide phosphate => 5,10-Methenyltetrahydrofolate + Nicotinamide adenine dinucleotide phosphate - reduced  (cytosol)
   Genes: folD

6. Methenyltetrahydrofolate cyclohydrolase, EC 3.5.4.9, 1.5.1.15
   H2O + 5,10-Methenyltetrahydrofolate => 10-Formyltetrahydrofolate + H+  (cytosol)
   Genes: folD

7. Formyltetrahydrofolate deformylase, EC 3.5.1.10
   10-Formyltetrahydrofolate + H2O => Formate + H+ + 5,6,7,8-Tetrahydrofolate  (cytosol)
   Genes: purU

8. 5 10 methylenetetrahydrofolatereductase  NADPH, EC 1.5.1.20
   2 H+ + 5,10-Methylenetetrahydrofolate + Nicotinamide adenine dinucleotide phosphate - reduced => 5-Methyltetrahydrofolate + Nicotinamide adenine dinucleotide phosphate  (cytosol)
   Genes: samT